platensimycin biosynthesis in Nostoc punctiforme
Subsystem of Nostoc-punctiforme (paromita98/RECONSTRUCTION-OF-GENOME-SCALE-METABOLIC-MODEL), a genome-scale metabolic model of Nostoc punctiforme. It holds 62 reactions and 3 genes.

1. ATP:L-aspartate 4-phosphotransferase, EC 2.7.2.4
   ATP + L-Aspartate <=> ADP + 4-Phospho-L-aspartate  (cytosol)
   Genes: NC_010628_1_5716472_5715216

2. L-Aspartate-4-semialdehyde:NADP+ oxidoreductase (phosphorylating), EC 1.2.1.11
   Phosphate + NADP + L-Aspartate4-semialdehyde <=> H+ + NADPH + 4-Phospho-L-aspartate  (cytosol)
   Genes: NC_010628_1_992020_991031

3. Succinyl-CoA:acetyl-CoA C-acyltransferase, EC 2.3.1.16
   CoA + 3-Oxoadipyl-CoA => Acetyl-CoA + Succinyl-CoA  (cytosol)

4. acetyl-CoA:propanoyl-CoA 2-C-acetyltransferase, EC 2.3.1.16
   Acetyl-CoA + Propionyl-CoA <=> CoA + 2-Methylacetoacetyl-CoA  (cytosol)

5. butanoyl-CoA:acetyl-CoA C-butanoyltransferase, EC 2.3.1.16
   Acetyl-CoA + Butyryl-CoA <=> CoA + 3-Oxohexanoyl-CoA  (cytosol)

6. (S)-Hydroxyhexanoyl-CoA:NAD+ oxidoreductase, EC 1.1.1.35
   NAD + (S)-Hydroxyhexanoyl-CoA <=> H+ + NADH + 3-Oxohexanoyl-CoA  (cytosol)
   Genes: NC_010628_1_4313348_4312551

7. Octanoyl-CoA:acetyl-CoA C-acyltransferase, EC 2.3.1.16
   Acetyl-CoA + Octanoyl-CoA <=> CoA + 3-Oxodecanoyl-CoA  (cytosol)

8. (S)-Hydroxydecanoyl-CoA:NAD+ oxidoreductase, EC 1.1.1.35
   NAD + (S)-Hydroxydecanoyl-CoA <=> H+ + NADH + 3-Oxodecanoyl-CoA  (cytosol)
   Genes: NC_010628_1_4313348_4312551

9. myristoyl-CoA:acetylCoA C-myristoyltransferase, EC 2.3.1.16
   Acetyl-CoA + Myristoyl-CoA <=> CoA + 3-Oxopalmitoyl-CoA  (cytosol)

10. (S)-3-Hydroxyhexadecanoyl-CoA:NAD+ oxidoreductase, EC 1.1.1.35
   NAD + (S)-3-Hydroxyhexadecanoyl-CoA <=> H+ + NADH + 3-Oxopalmitoyl-CoA  (cytosol)
   Genes: NC_010628_1_4313348_4312551

11. Decanoyl-CoA:acetyl-CoA C-acyltransferase, EC 2.3.1.16
   Acetyl-CoA + Decanoyl-CoA <=> CoA + 3-Oxododecanoyl-CoA  (cytosol)

12. (S)-3-Hydroxydodecanoyl-CoA:NAD+ oxidoreductase, EC 1.1.1.35
   NAD + (S)-3-Hydroxydodecanoyl-CoA <=> H+ + NADH + 3-Oxododecanoyl-CoA  (cytosol)
   Genes: NC_010628_1_4313348_4312551

13. Hexanoyl-CoA:acetyl-CoA C-acyltransferase, EC 2.3.1.16
   Acetyl-CoA + Hexanoyl-CoA <=> CoA + 3-Oxooctanoyl-CoA  (cytosol)

14. (S)-Hydroxyoctanoyl-CoA:NAD+ oxidoreductase, EC 1.1.1.35
   NAD + (S)-Hydroxyoctanoyl-CoA <=> H+ + NADH + 3-Oxooctanoyl-CoA  (cytosol)
   Genes: NC_010628_1_4313348_4312551

15. rxn03796, EC 2.3.1.16
   CoA + Benzoyl acetyl-CoA <=> H+ + Acetyl-CoA + Benzoyl-CoA  (cytosol)

16. Acyl-CoA:acetyl-CoA C-acyltransferase, EC 2.3.1.16
   Acetyl-CoA + Acyl-CoA <=> CoA + 3-Oxoacyl-CoA  (cytosol)

17. (3S)-3-Hydroxyacyl-CoA:NAD+ oxidoreductase, EC 1.1.1.35
   NAD + (S)-3-Hydroxyacyl-CoA <=> H+ + NADH + 3-Oxoacyl-CoA  (cytosol)
   Genes: NC_010628_1_4313348_4312551

18. Lauroyl-CoA:acetyl-CoA C-acyltransferase, EC 2.3.1.16
   Acetyl-CoA + Lauroyl-CoA <=> CoA + 3-Oxotetradecanoyl-CoA  (cytosol)

19. (S)-3-Hydroxytetradecanoyl-CoA:NAD+ oxidoreductase, EC 1.1.1.35
   H+ + NADH + 3-Oxotetradecanoyl-CoA => NAD + (S)-3-Hydroxytetradecanoyl-CoA  (cytosol)
   Genes: NC_010628_1_4313348_4312551

20. (S)-3-Hydroxytetradecanoyl-CoA hydro-lyase, EC 4.2.1.17
   (S)-3-Hydroxytetradecanoyl-CoA <=> H2O + (2E)-Tetradecenoyl-CoA  (cytosol)

21. rxn07681, EC 2.3.1.16
   Acetyl-CoA + OPC6-CoA <=> CoA + 3-Oxo-OPC8-CoA  (cytosol)

22. rxn07680, EC 1.1.1.35
   NAD + 3-Hydroxy-OPC8-CoA <=> H+ + NADH + 3-Oxo-OPC8-CoA  (cytosol)
   Genes: NC_010628_1_4313348_4312551

23. rxn07685, EC 2.3.1.16
   Acetyl-CoA + OPC4-CoA <=> CoA + 3-Oxo-OPC6-CoA  (cytosol)

24. rxn07684, EC 1.1.1.35
   NAD + 3-Hydroxy-OPC6-CoA <=> H+ + NADH + 3-Oxo-OPC6-CoA  (cytosol)
   Genes: NC_010628_1_4313348_4312551

25. rxn07689, EC 2.3.1.16
   Acetyl-CoA + (+)-7-Isojasmonic acid CoA <=> CoA + 3-Oxo-OPC4-CoA  (cytosol)

26. rxn07688, EC 1.1.1.35
   NAD + 3-Hydroxy-OPC4-CoA <=> H+ + NADH + 3-Oxo-OPC4-CoA  (cytosol)
   Genes: NC_010628_1_4313348_4312551

27. rxn07727, EC 2.3.1.16
   Acetyl-CoA + (4Z,7Z,10Z,13Z,16Z,19Z)-Docosahexaenoyl-CoA <=> CoA + (6Z,9Z,12Z,15Z,18Z,21Z)-3-Oxotetracosahexa-6,9,12,15,18,21-enoyl-CoA  (cytosol)

28. rxn07743, EC 2.3.1.16
   Acetyl-CoA + (4Z,7Z,10Z,13Z,16Z)-Docosapentaenoyl-CoA <=> CoA + (6Z,9Z,12Z,15Z,18Z)-3-Oxotetracosapenta-6,9,12,15,18-enoyl-CoA  (cytosol)

29. 7-methyl-3-oxo-6-octenoyl-CoA:acetyl-CoA C-acyltransferase, EC 2.3.1.16
   CoA + 7-Methyl-3-oxo-6-octenoyl-CoA <=> Acetyl-CoA + 5-Methylhex-4-enoyl-CoA  (cytosol)

30. 3-methylcrotonyl-CoA:acetyl-CoA C-acyltransferase, EC 2.3.1.16
   CoA + 5-Methyl-3-oxo-4-hexenoyl-CoA <=> H+ + Acetyl-CoA + Dimethylacryloyl-CoA  (cytosol)

31. 3-Hydroxyisopentyl-CoA hydro-lyase, EC 4.2.1.17
   3-Hydroxyisovaleryl-CoA <=> H2O + H+ + Dimethylacryloyl-CoA  (cytosol)

32. (S)-3-Hydroxybutanoyl-CoA:NAD+ oxidoreductase, EC 1.1.1.35
   NAD + (S)-3-Hydroxybutyryl-CoA <=> H+ + NADH + Acetoacetyl-CoA  (cytosol)
   Genes: NC_010628_1_4313348_4312551

33. 3-Hydroxypropionyl-CoA hydro-lyase, EC 4.2.1.116
   3-Hydroxypropanoyl-CoA <=> H2O + Acrylyl-CoA  (cytosol)

34. (S)-3-Hydroxydodecanoyl-CoA hydro-lyase, EC 4.2.1.17
   (S)-3-Hydroxydodecanoyl-CoA <=> H2O + (2E)-Dodecenoyl-CoA  (cytosol)

35. (2S,3S)-3-Hydroxy-2-methylbutanoyl-CoA hydro-liase, EC 4.2.1.17
   2-methyl-3-hydroxy-butyryl-CoA <=> H2O + Tiglyl-CoA  (cytosol)

36. Enoyl-CoA-hydratase-1, EC 4.2.1.17
   H2O + H+ + Tiglyl-CoA <=> 3-Hydroxy-2-methyl-butyryl-CoA  (cytosol)

37. (S)-3-Hydroxyisobutyryl-CoA hydro-lyase, EC 4.2.1.17
   H2O + Methacrylyl-CoA <=> (S)-3-Hydroxyisobutyryl-CoA  (cytosol)

38. (S)-3-Hydroxyhexadecanoyl-CoA hydro-lyase, EC 4.2.1.17
   (S)-3-Hydroxyhexadecanoyl-CoA <=> H2O + (2E)-Hexadecenoyl-CoA  (cytosol)

39. (S)-Hydroxydecanoyl-CoA hydro-lyase, EC 4.2.1.17
   (S)-Hydroxydecanoyl-CoA <=> H2O + (2E)-Decenoyl-CoA  (cytosol)

40. (S)-Hydroxyoctanoyl-CoA hydro-lyase, EC 4.2.1.17
   (S)-Hydroxyoctanoyl-CoA <=> H2O + (2E)-Octenoyl-CoA  (cytosol)

41. (S)-Hydroxyhexanoyl-CoA hydro-lyase, EC 4.2.1.17
   (S)-Hydroxyhexanoyl-CoA <=> H2O + (2E)-Hexenoyl-CoA  (cytosol)

42. 3alpha,7alpha,24-trihydroxy-5beta-cholestanoyl-CoA:NAD+ oxidoreductase, EC 1.1.1.35
   NAD + 3alpha,7alpha,24-Trihydroxy-5beta-cholestanoyl-CoA <=> H+ + NADH + 3alpha,7alpha-Dihydroxy-5beta-24-oxocholestanoyl-CoA  (cytosol)
   Genes: NC_010628_1_4313348_4312551

43. acetyl-CoA C-acyltransferase, putative / 3-ketoacyl-CoA thiolase, putative, EC 2.3.1.16
   CoA + 3alpha,7alpha-Dihydroxy-5beta-24-oxocholestanoyl-CoA => Propionyl-CoA + Chenodeoxyglycocholoyl-CoA  (cytosol)

44. 3alpha,7alpha,12alpha,24-tetrahydroxy-5beta-cholestanoyl-CoA:NAD+ oxidoreductase, EC 1.1.1.35
   NAD + 3alpha,7alpha,12alpha,24-Tetrahydroxy-5beta-cholestanoyl-CoA <=> H+ + NADH + 3alpha,7alpha,12alpha-Trihydroxy-5beta-24-oxocholestanoyl-CoA  (cytosol)
   Genes: NC_010628_1_4313348_4312551

45. 3alpha,7alpha,12alpha,24-tetrahydroxy-5beta-cholestanoyl-CoA:NAD+ oxidoreductase, EC 1.1.1.35
   NAD + (24R,25R)-3alpha,7alpha,12alpha,24-Tetrahydroxy-5beta-cholestan-26- oyl-CoA <=> H+ + NADH + 3alpha,7alpha,12alpha-Trihydroxy-5beta-24-oxocholestanoyl-CoA  (cytosol)
   Genes: NC_010628_1_4313348_4312551

46. (3S)-3-Hydroxyacyl-CoA:NAD+ oxidoreductase, EC 1.1.1.35
   NAD + (Hydroxymethylphenyl)succinyl-CoA <=> H+ + NADH + Benzoylsuccinyl-CoA  (cytosol)
   Genes: NC_010628_1_4313348_4312551

47. cis-2-Methyl-5-isopropylhexa-2,5-dienoyl-CoA hydro-lyase, EC 4.2.1.17
   H2O + cis-2-Methyl-5-isopropylhexa-2,5-dienoyl-CoA <=> 3-Hydroxy-2,6-dimethyl-5-methylene-heptanoyl-CoA  (cytosol)

48. trans-2-Methyl-5-isopropylhexa-2,5-dienoyl-CoA hydro-lyase, EC 4.2.1.17
   H2O + trans-2-Methyl-5-isopropylhexa-2,5-dienoyl-CoA <=> 3-Hydroxy-2,6-dimethyl-5-methylene-heptanoyl-CoA  (cytosol)

49. (S)-3-hydroxyacyl-CoA:NAD+ oxidoreductase, EC 1.1.1.35
   H+ + NADH + 3-Oxoadipyl-CoA => NAD + (3S)-3-Hydroxyadipyl-CoA  (cytosol)
   Genes: NC_010628_1_4313348_4312551

50. (3S)-3-hydroxyacyl-CoA hydro-lyase, EC 4.2.1.17
   H2O + 5-Carboxy-2-pentenoyl-CoA <=> H+ + (3S)-3-Hydroxyadipyl-CoA  (cytosol)

51. (3S)-3-Hydroxyacyl-CoA hydro-lyase, EC 4.2.1.17
   (S)-3-Hydroxyacyl-CoA <=> H2O + trans-2-Enoyl-CoA  (cytosol)

52. (3R)-3-Hydroxyacyl-CoA hydro-lyase, EC 4.2.1.17
   (R)-3-Hydroxyacyl-CoA <=> H2O + cis-2,3-Dehydroacyl-CoA  (cytosol)

53. rxn07679, EC 4.2.1.17
   3-Hydroxy-OPC8-CoA <=> H2O + trans-2-Enoyl-OPC8-CoA  (cytosol)

54. rxn07683, EC 4.2.1.17
   3-Hydroxy-OPC6-CoA <=> H2O + trans-2-Enoyl-OPC6-CoA  (cytosol)

55. rxn07687, EC 4.2.1.17
   3-Hydroxy-OPC4-CoA <=> H2O + trans-2-Enoyl-OPC4-CoA  (cytosol)

56. 3-hydroxy-5-methylhex-4-enoyl-CoA hydro-lyase, EC 4.2.1.17
   H2O + (2E)-5-Methylhexa-2,4-dienoyl-CoA <=> 3-Hydroxy-5-methylhex-4-enoyl-CoA  (cytosol)

57. 3-hydroxy-5-methylhex-4-enoyl-CoA:NAD+ oxidoreductase, EC 1.1.1.35
   NAD + 3-Hydroxy-5-methylhex-4-enoyl-CoA <=> H+ + NADH + 5-Methyl-3-oxo-4-hexenoyl-CoA  (cytosol)
   Genes: NC_010628_1_4313348_4312551

58. 3-hydroxyacyl-CoA dehydratase (3-hydroxyoctadecanoyl-CoA), EC 4.2.1.17
   (S)-3-Hydroxyoctadecanoyl-CoA <=> H2O + (2E)-Octadecenoyl-CoA  (cytosol)

59. 3-hydroxyacyl-CoA dehydrogenase (3-oxooctadecanoyl-CoA), EC 1.1.1.35
   NAD + (S)-3-Hydroxyoctadecanoyl-CoA => H+ + NADH + 3-Oxostearoyl-CoA  (cytosol)
   Genes: NC_010628_1_4313348_4312551

60. 3-ketoacyl-CoA thiolase, EC 2.3.1.16
   CoA + 3-Oxostearoyl-CoA => H+ + Acetyl-CoA + Palmitoyl-CoA  (cytosol)

61. Enoyl-CoA hydratase, EC 4.2.1.17
   H2O + H+ + Methacrylyl-CoA <=> 3-Hydroxyisobutyryl-CoA  (cytosol)

62. 3-Hydroxy-2-methylpropanoate:NAD+ oxidoreductase, EC 1.1.1.35
   NAD + (2R)-3-hydroxy-2-methylpropanoate <=> H+ + NADH + (2S)-2-methyl-3-oxopropanoate  (cytosol)
   Genes: NC_010628_1_4313348_4312551

Genes: NC_010628_1_5716472_5715216, NC_010628_1_4313348_4312551, NC_010628_1_992020_991031